SRR9206141.asm1 (Gibbons-Lab/2021_microbiome_course_data): Iron uptake and metabolism
Organism: an organism or community that the file does not name
8 reactions and 3 genes.
The model file names no subsystems; reactions are grouped by the subsystem or pathway that their identifiers have in BiGG, VMH, KEGG or MetaCyc, so a group may be only a fragment of its pathway.

reaction | equation | compartment | EC | gene rule | PMID
Carboxymycobactin secretion  to periplasm | Carboxymycobactin T (R=8 carbon, final carbon is carboxyl group) [cytosol] + H+ [periplasm] -> Carboxymycobactin T (R=8 carbon, final carbon is carboxyl group) [periplasm] + H+ [cytosol] | several | - | - | -
Carboxymycobactin secretion  to extracellular | Carboxymycobactin T (R=8 carbon, final carbon is carboxyl group) [periplasm] + H+ [periplasm] -> Carboxymycobactin T (R=8 carbon, final carbon is carboxyl group) [extracellular space] + H+ [cytosol] | several | - | - | -
Iron transport from ferric dicitrate via ABC system  periplasm | ATP [cytosol] + Fe(III)dicitrate [periplasm] + H2O [cytosol] -> ADP [cytosol] + Fe(III)dicitrate [cytosol] + H+ [cytosol] + Phosphate [cytosol] | several | - | k141_53_1 and k141_53_48 | -
Ferric dicitrate chelation | 2 Citrate + Iron (Fe3+) <-> Fe(III)dicitrate | cytosol | - | none (spontaneous) | -
Ferrypioverdine  Pputida specific  Ton dependent transport | Ferrypyoverdine P putida KT2440 specific [extracellular space] + H+ [periplasm] -> Ferrypyoverdine P putida KT2440 specific [periplasm] + H+ [cytosol] | several | - | - | -
Ferrypyoverdine  dissociation reduction  Pputida specific | 2 Ferrypyoverdine P putida KT2440 specific + Reduced pyrroloquinoline-quinone <-> 2 Fe2+ + 2 H+ + Pyrroloquinoline-quinone + 2 Pyoverdine P putida specific | periplasm | - | - | -
Pyoverdine export system | ATP [cytosol] + H2O [cytosol] + Pyoverdine P putida specific [periplasm] -> ADP [cytosol] + H+ [cytosol] + Phosphate [cytosol] + Pyoverdine P putida specific [extracellular space] | several | - | k141_92_77 | -
Ferripyoverdine complex formation  P putida KT2440 specific | Iron (Fe3+) + Pyoverdine P putida specific <-> Ferrypyoverdine P putida KT2440 specific | extracellular space | - | none (spontaneous) | -

Genes: k141_53_1, k141_53_48, k141_92_77